One subsystem of Gut microbiome atlas model msp_0399, a genome-scale metabolic model of Faecalibacterium prausnitzii 5 (metagenomic species pangenome msp_0399): 10 reactions.
The model file names no subsystems; reactions are grouped by the subsystem or pathway that their identifiers have in BiGG, VMH, KEGG or MetaCyc, so a group may be only a fragment of its pathway.

- NADH + H+ + Glycerone-phosphate => NAD + Glycerol-3-phosphate in the cytosol. sn-Glycerol-3-phosphate:NAD+ 2-oxidoreductase (EC 1.1.1.8, 1.1.1.94, 1.1.1.261), no gene assigned.
- CTP + Glycerol-3-phosphate <=> PPi + CDPglycerol in the cytosol. CTP:sn-glycerol-3-phosphate cytidylyltransferase (EC 2.7.7.39), no gene assigned.
- Glycerol-3-phosphate + CDP-diacylglycerol => CMP + Phosphatidylglycerophosphate in the cytosol. CDPdiacylglycerol:sn-glycerol-3-phosphate 3-phosphatidyltransferase (EC 2.7.8.5), no gene assigned.
- H2O + Phosphatidylglycerophosphate => Phosphate + H+ + Phosphatidylglycerol in the cytosol. Phosphatidylglycerophosphate phosphohydrolase (EC 3.1.3.27), no gene assigned.
- 2 Phosphatidylglycerol <=> Glycerol + Cardiolipin in the cytosol. cardiolipin synthase (EC 2.7.8.-), no gene assigned.
- NADPH + H+ + Glycerone-phosphate => NADP + Glycerol-3-phosphate in the cytosol. sn-Glycerol-3-phosphate:NADP+ 2-oxidoreductase (EC 1.1.1.261, 1.1.1.94), no gene assigned.
- H2O + Glycerophosphocholine => Glycerol-3-phosphate + Choline in the cytosol. sn-Glycero-3-phosphocholine glycerophosphohydrolase (EC 3.1.4.2, 3.1.4.46), no gene assigned.
- H2O + Glycerophosphoethanolamine => Glycerol-3-phosphate + Aminoethanol in the cytosol. sn-Glycero-3-phosphoethanolamine glycerophosphohydrolase (EC 3.1.4.2, 3.1.4.46), no gene assigned.
- CTP + Phosphocholine <=> PPi + CDPcholine in the cytosol. CTP:choline-phosphate cytidylyltransferase (EC 2.7.7.15), no gene assigned.
- CTP + 1,2-diacyl-sn-glycerol 3-phosphate <=> PPi + CDP-diacylglycerol in the cytosol. CTP:phosphatidate cytidyltransferase (EC 2.7.7.41), no gene assigned.

Subsystem: Glycerophospholipid metabolism